Pathway: RNA degradation - Arthrobacter sp. PAMC25284
KEGG pathway artc03018
Organism: Arthrobacter sp. PAMC25284 (Prokaryotes > Bacteria > Actinomycetota > Arthrobacter)
Genes are placed on KEGG's reference pathway by orthology. The organism may not use every step.
Only part of this genome's gene assignments is listed here.
Class: Genetic Information Processing > Folding, sorting and degradation

Genes:
  eno (KY499_07080): enolase 1/2/3 [K01689; EC 4.2.1.11]
  rho (KY499_17460): transcription termination factor Rho [K03628]
  dnaK (KY499_12965): molecular chaperone DnaK [K04043]
  groL (KY499_08665): chaperonin GroEL [K04077; EC 5.6.1.7]
  groL (KY499_15910): chaperonin GroEL [K04077; EC 5.6.1.7]
  KY499_15255: DEAD/DEAH box helicase [K05592; EC 5.6.2.7]
